Path2Models BMID000000142298: Butanoate metabolism
Organism: Bordetella bronchiseptica (strain MO149)
24 reactions and 85 genes.
The model assigns no subsystems; reactions are grouped by the KEGG pathway of their KEGG reaction, so a group may be only a fragment of its pathway. Arrows are two-way because the pipeline did not curate directions.

- H(+) + crotonoyl-CoA(4-) + FADH2 <=> H(+) + butanoyl-CoA + FAD in the intracellular. Butanoyl-CoA:oxygen 2-oxidoreductase (EC 1.3.3.6, 1.3.8.1, 1.3.8.7, 1.3.99.-, 1.3.99.2, 1.3.99.3), encoded by BN115_1698 or BN115_3785.
- H(+) + NADH(2-) + crotonoyl-CoA(4-) <=> butanoyl-CoA + NAD(+) in the intracellular. Butanoyl-CoA:(acceptor) 2,3-oxidoreductase (EC 1.3.1.44, 1.3.8.1, 1.3.99.2), encoded by BN115_1698 or BN115_3785.
- H(+) + NADH(2-) + acetoacetyl-CoA(4-) <=> (S)-3-hydroxybutanoyl-CoA(4-) + NAD(+) in the intracellular. (S)-3-Hydroxybutanoyl-CoA:NAD+ oxidoreductase (EC 1.1.1.157, 1.1.1.211, 1.1.1.35), encoded by BN115_1694 or BN115_1696 or BN115_2370 or BN115_0403 or BN115_2676 or BN115_4259.
- H2O + crotonoyl-CoA(4-) <=> (S)-3-hydroxybutanoyl-CoA(4-) in the intracellular. (S)-3-Hydroxybutanoyl-CoA hydro-lyase (EC 4.2.1.-, 4.2.1.116, 4.2.1.17, 4.2.1.55), encoded by BN115_0349 or BN115_0603 or BN115_0736 or BN115_1070 or BN115_1696 or BN115_3771 or BN115_4159 or BN115_4265 or BN115_4290 or BN115_3987 or BN115_4379 or BN115_4432.
- (R)-3-hydroxybutanoyl-CoA(4-) <=> (S)-3-hydroxybutanoyl-CoA(4-) in the intracellular. (S)-3-Hydroxybutanoyl-CoA 3-epimerase (EC 5.1.2.3), encoded by BN115_1696.
- H(+) + acetoacetyl-CoA(4-) + NADPH <=> (S)-3-hydroxybutanoyl-CoA(4-) + NADP(+) in the intracellular. (S)-3-Hydroxybutanoyl-CoA:NADP+ oxidoreductase (EC 1.1.1.157, 1.1.1.35), encoded by BN115_0403 or BN115_2676 or BN115_4259 or BN115_1694 or BN115_1696 or BN115_2370.
- 2 H(+) + succinate(2-) + NADPH <=> 4-oxobutanoate + H2O + NADP(+) in the intracellular. Succinate-semialdehyde:NADP+ oxidoreductase (EC 1.2.1.16, 1.2.1.79), encoded by BN115_0038 or BN115_0308 or BN115_1708 or BN115_2018.
- H(+) + acetoacetyl-CoA(4-) + NADPH <=> (R)-3-hydroxybutanoyl-CoA(4-) + NADP(+) in the intracellular. (R)-3-Hydroxybutanoyl-CoA:NADP+ oxidoreductase (EC 1.1.1.36), encoded by BN115_3318.
- H2O + crotonoyl-CoA(4-) <=> (R)-3-hydroxybutanoyl-CoA(4-) in the intracellular. (3R)-3-Hydroxybutanoyl-CoA hydro-lyase (EC 1.1.1.36, 4.2.1.55), encoded by BN115_3987 or BN115_4379 or BN115_4432.
- CoA + poly(3-hydroxybutyrate) <=> (R)-3-hydroxybutanoyl-CoA(4-) in the intracellular. R04254 (EC 2.3.1.-), encoded by BN115_3319.
- 2 H(+) + NADH(2-) + succinate(2-) <=> 4-oxobutanoate + H2O + NAD(+) in the intracellular. Succinate-semialdehyde:NAD+ oxidoreductase (EC 1.2.1.16, 1.2.1.24), encoded by BN115_0038 or BN115_0308 or BN115_1708 or BN115_2018.
- (R)-3-hydroxybutanoate + NAD(+) <=> H(+) + NADH(2-) + acetoacetate in the intracellular. (R)-3-Hydroxybutanoate:NAD+ oxidoreductase (EC 1.1.1.30), encoded by BN115_3563 or BN115_3762.
- acetoacetate + acetyl-CoA(4-) <=> (3S)-3-hydroxy-3-methylglutaryl-CoA(5-) in the intracellular. (S)-3-hydroxy-3-methylglutaryl-CoA acetoacetate-lyase (acetyl-CoA-forming) (EC 4.1.3.4), encoded by BN115_0228 or BN115_0488 or BN115_0688 or BN115_2029.
- acetoacetate + succinyl-CoA(5-) <=> acetoacetyl-CoA(4-) + succinate(2-) in the intracellular. succinyl-CoA:acetoacetate CoA-transferase (EC 2.8.3.5), encoded by BN115_0346 or BN115_0347 or BN115_3388 or BN115_3389.
- CoA + acetoacetyl-CoA(4-) <=> 2 acetyl-CoA(4-) in the intracellular. Acetyl-CoA:acetyl-CoA C-acetyltransferase (EC 2.3.1.16, 2.3.1.9), encoded by BN115_0521 or BN115_0587 or BN115_0639 or BN115_1697 or BN115_1787 or BN115_2011 or BN115_2369 or BN115_3270 or BN115_3932 or BN115_4604.
- CoA + pyruvate <=> acetyl-CoA(4-) + formate in the intracellular. Acetyl-CoA:formate C-acetyltransferase (EC 1.97.1.4, 2.3.1.54), encoded by BN115_2138 or BN115_2584 or BN115_2585 or BN115_2586 or BN115_3338 or BN115_3343 or BN115_4370 or BN115_4378 or BN115_4380 or BN115_4381.
- H(+) + CO(2) + reduced ferredoxin + acetyl-CoA(4-) <=> CoA + oxidized ferredoxin + pyruvate in the intracellular. pyruvate:ferredoxin 2-oxidoreductase (CoA-acetylating) (EC 1.2.7.-, 1.2.7.1), encoded by BN115_2138 or BN115_2584 or BN115_2585 or BN115_2586 or BN115_3338 or BN115_3343 or BN115_4370 or BN115_4378 or BN115_4380 or BN115_4381.
- 4-oxobutanoate + L-alanine zwitterion <=> 4-aminobutanoate + pyruvate in the intracellular. 4-aminobutyrate transaminase (pyruvate dependent) (EC 2.6.1.-, 2.6.1.96), encoded by BN115_3162 or BN115_1709 or BN115_3155.
- 4-oxobutanoate + L-glutamate <=> 4-aminobutanoate + 2-oxoglutarate in the intracellular. 4-aminobutanoate:2-oxoglutarate aminotransferase (EC 2.6.1.19), encoded by BN115_1709 or BN115_3155 or BN115_3162.
- H(+) + L-glutamate <=> CO(2) + 4-aminobutanoate in the intracellular. L-glutamate 1-carboxy-lyase (4-aminobutanoate-forming) (EC 4.1.1.15, 4.1.1.19), encoded by BN115_2465.
- H(+) + 2 pyruvate <=> CO(2) + 2-acetyllactate in the intracellular. pyruvate:pyruvate acetaldehydetransferase (decarboxylating) (EC 2.2.1.6, 4.1.3.18), encoded by BN115_0323 or BN115_0334 or BN115_0514 or BN115_0717 or BN115_0882 or BN115_1382 or BN115_1386 or BN115_1555 or BN115_2474 or BN115_3494 or BN115_3558 or BN115_3559 or BN115_4625.
- (R)-malate(2-) + NAD(+) <=> NADH(2-) + CO(2) + pyruvate in the intracellular. (R)-Malate:NAD+ oxidoreductase (decarboxylating) (EC 1.1.1.83), encoded by BN115_3149 or BN115_4216.
- succinate(2-) + Ubiquinone <=> Ubiquinol + fumarate(2-) in the intracellular. Succinate:ubiquinone oxidoreductase (EC 1.3.5.1), encoded by BN115_0541 or BN115_1304 or BN115_1558 or BN115_3350 or BN115_3351 or BN115_3352 or BN115_3353.
- fumarate(2-) <=> maleate(2-) in the intracellular. Maleate cis-trans-isomerase (EC 5.2.1.1), encoded by BN115_0257 or BN115_0552 or BN115_1484 or BN115_1681.